Glutamate metabolism in an organism or community that the file does not name
Subsystem of model (cdalldorf/coralme), a genome-scale metabolic model of an organism or community that the file does not name. It holds 7 reactions and 8 genes.
The model file names no subsystems; reactions are grouped by the subsystem or pathway that their identifiers have in BiGG, VMH, KEGG or MetaCyc, so a group may be only a fragment of its pathway.

reaction | equation | compartment | EC | gene rule | PMID
Glutaminase | L-Glutamine + H2O => L-Glutamate + Ammonium | periplasm | 1.4.1.13, 1.4.7.1, 3.5.1.2, 3.5.1.38, 4.3.3.6, 6.3.4.2, 6.3.5.2, 6.3.5.4, 6.3.5.5 | G_PA14_46970 | -
Glutamine synthetase | ATP + L-Glutamate + Ammonium => ADP + L-Glutamine + H+ + Phosphate | cytosol | 6.3.1.2 | G_PA14_67600 | -
Glutaminase | L-Glutamine + H2O => L-Glutamate + Ammonium | cytosol | 1.4.1.13, 1.4.7.1, 3.5.1.2, 3.5.1.38, 4.3.3.6, 6.3.4.2, 6.3.5.2, 6.3.5.4, 6.3.5.5 | G_PA14_43320 or G_PA14_46970 | -
Glutamate Decarboxylase | L-Glutamate + H+ => 4-Aminobutanoate + CO2 | cytosol | 4.1.1.15, 4.1.1.19 | G_PA14_63990 | -
Glutamate dehydrogenase  NAD | L-Glutamate + H2O + Nicotinamide adenine dinucleotide => 2-Oxoglutarate + H+ + Nicotinamide adenine dinucleotide - reduced + Ammonium | cytosol | 1.4.1.2, 1.4.1.3, 1.4.1.4 | G_PA14_24445 | -
Glutamate synthase  NADH2 | 2-Oxoglutarate + L-Glutamine + H+ + Nicotinamide adenine dinucleotide - reduced => 2 L-Glutamate + Nicotinamide adenine dinucleotide | cytosol | 1.4.1.14, 1.4.1.13 | G_PA14_05750 or (G_PA14_66560 and G_PA14_66570) | -
Glutamate synthase (NADPH) | 2-Oxoglutarate + L-Glutamine + H+ + Nicotinamide adenine dinucleotide phosphate - reduced => 2 L-Glutamate + Nicotinamide adenine dinucleotide phosphate | cytosol | 1.4.1.13, 1.4.1.14 | G_PA14_05750 or (G_PA14_66560 and G_PA14_66570) | -

Genes: G_PA14_67600, G_PA14_63990, G_PA14_24445, G_PA14_43320, G_PA14_46970, G_PA14_05750, G_PA14_66560, G_PA14_66570